Citric acid cycle in Klebsiella pneumoniae subsp pneumoniae DSM 30104
Subsystem of AGORA2 Klebsiella pneumoniae subsp pneumoniae DSM 30104, a genome-scale metabolic model of Klebsiella pneumoniae subsp pneumoniae DSM 30104, version 2.01. It holds 25 reactions and 48 genes.
Reactions are grouped by the subsystem they have in other AGORA2 strains.

- Citrate <-> cis-Aconitate + H2O in the cytoplasm. aconitase (half-reaction A, Citrate hydro-lyase) (EC 4.2.1.3), encoded by UUU_RS11670 or (unknown gene and UUU_RS08545). MetaNetX MNXR443.
- cis-Aconitate + H2O <-> Isocitrate in the cytoplasm. aconitase (half-reaction B, Isocitrate hydro-lyase) (EC 4.2.1.3), encoded by UUU_RS11670 or (UUU_RS08545 and unknown gene). MetaNetX MNXR30609.
- Isocitrate + NAD+ -> 2-Oxoglutarate + CO2 + NADH in the cytoplasm. isocitrate dehydrogenase NAD irreversible, no gene assigned.
- Isocitrate + NADP+ <-> 2-Oxoglutarate + CO2 + NADPH in the cytoplasm. isocitrate dehydrogenase (NADP) (EC 1.1.1.42), no gene assigned.
- 2-Oxoglutarate + H+ + Thiamine diphosphate -> 3-Carboxy-1-hydroxypropyl-ThPP + CO2 in the cytoplasm. 2-oxoglutarate dehydrogenase (EC 1.2.4.2), encoded by UUU_RS10035. MetaNetX MNXR70375.
- 3-Carboxy-1-hydroxypropyl-ThPP + lipoamide <-> S-Succinyldihydrolipoamide + Thiamine diphosphate in the cytoplasm. 3-Carboxy-1-hydroxypropyl-ThPP:lipoamide (EC 1.2.4.2), encoded by UUU_RS10035. MetaNetX MNXR79613.
- Isocitrate -> glyoxylate + Succinate in the cytoplasm. Isocitrate lyase (EC 4.1.3.1), encoded by WP_004192658.1 or UUU_RS13180. MetaNetX MNXR31733.
- FAD + Succinate <-> FADH2 + Fumarate in the cytoplasm. succinate dehydrogenase (EC 1.3.5.2), encoded by UUU_RS0116540 or UUU_RS0116545 or ((UUU_RS0116555 or UUU_RS0113670) and (UUU_RS0113675 or UUU_RS0116550 or WP_004179067.1) and unknown gene) or WP_002885526.1 or UUU_RS0113660 or WP_004177727.1 or UUU_RS07980 or UUU_RS0113665 or WP_002885530.1. MetaNetX MNXR82874.
- Fumarate + Menaquinol 8 -> Menaquinone 8 + Succinate in the cytoplasm. fumarate reductase (EC 1.3.99.1), encoded by UUU_RS0113675 or WP_004179067.1 or UUU_RS0116550 or (unknown gene and (WP_002885526.1 or UUU_RS0113660) and UUU_RS0116545 and (WP_002885530.1 or UUU_RS0113665) and UUU_RS0116540 and (WP_004177727.1 or UUU_RS07980)) or ((UUU_RS0113675 or WP_004179067.1 or UUU_RS0116550) and (UUU_RS0113670 or UUU_RS0116555)). MetaNetX MNXR26704.
- L-malate + Menaquinone 8 -> Menaquinol 8 + Oxaloacetate in the cytoplasm. Malate dehydrogenase (menaquinone 8 as acceptor) (EC 1.1.5.4), encoded by UUU_RS05295 or WP_002912994.1 or WP_004148288.1 or UUU_RS07960. MetaNetX MNXR26688.
- L-malate + NAD+ <-> H+ + NADH + Oxaloacetate in the cytoplasm. Malate Dehydrogenase (EC 1.1.1.299, 1.1.1.37), encoded by UUU_RS06905 or UUU_RS02720 or WP_002918570.1 or UUU_RS06905 or WP_002918570.1 or UUU_RS02720. Rhea 21435; KEGG R00342; MetaNetX MNXR101439.
- ITP(3-) + Oxaloacetate -> CO2 + IDP(3-) + Phosphoenolpyruvate in the cytoplasm. ITP oxaloacetate carboxy lyase adding ITP phosphoenolpyruvate forming, irreversible, encoded by WP_004188117.1 or UUU_RS01800.
- Citrate + CoA + H+ <-> Acetyl-CoA + H2O + Oxaloacetate in the cytoplasm. Oxaloacetate synthase, reversible (EC 2.3.3.1, 2.3.3.3, 4.1.3.7), encoded by UUU_RS10775 or UUU_RS10040 or UUU_RS04310 or WP_004149451.1 or UUU_RS11800 or WP_004178594.1. MetaNetX MNXR1298.
- ATP + Oxaloacetate -> ADP + CO2 + Phosphoenolpyruvate in the cytoplasm. phosphoenolpyruvate carboxykinase (EC 4.1.1.49), encoded by UUU_RS06450 or UUU_RS02420.
- Ubiquinone-8 + Succinate -> Fumarate + Ubiquinol-8 in the cytoplasm. succinate dehydrogenase (irreversible) (EC 1.3.5.2), encoded by UUU_RS0113675 or UUU_RS0116550 or WP_004179067.1 or (unknown gene and (UUU_RS0113660 or WP_002885526.1) and UUU_RS0116545 and (WP_002885530.1 or UUU_RS0113665) and UUU_RS0116540 and (UUU_RS07980 or WP_004177727.1)) or ((UUU_RS0113670 or UUU_RS0116555) and (UUU_RS0113675 or WP_004179067.1 or UUU_RS0116550)). MetaNetX MNXR69008.
- 2-Demethylmenaquinol 8 + Fumarate -> 2-Demethylmenaquinone 8 + Succinate in the cytoplasm. fumarate reductase (EC 1.3.99.1), encoded by UUU_RS0116550 or WP_004179067.1 or UUU_RS0113675 or ((UUU_RS0113665 or WP_002885530.1) and UUU_RS0116545 and (UUU_RS0113660 or WP_002885526.1) and unknown gene and (WP_004177727.1 or UUU_RS07980) and UUU_RS0116540) or ((UUU_RS0113670 or UUU_RS0116555) and (WP_004179067.1 or UUU_RS0116550 or UUU_RS0113675)). MetaNetX MNXR69006.
- ATP + CoA + Succinate <-> ADP + phosphate + Succinyl-CoA in the cytoplasm. succinyl-CoA synthetase (ADP-forming) (EC 6.2.1.5), encoded by UUU_RS10025 and UUU_RS10020. MetaNetX MNXR4958.
- dihydrolipoamide + Succinyl-CoA -> S-Succinyldihydrolipoamide + CoA in the cytoplasm. succinyl-CoA:enzyme N6-(dihydrolipoyl)lysine S-succinyltransferase, irreversible, encoded by UUU_RS10030.
- Fumarate + Ubiquinol-8 -> Ubiquinone-8 + Succinate in the cytoplasm. fumarate reductase (EC 1.3.99.1), no gene assigned.
- Fumarate + H2O <-> L-malate in the cytoplasm. Fumarase (EC 4.2.1.2), encoded by UUU_RS08090 or UUU_RS07995 or UUU_RS08085 or WP_004148257.1 or WP_004148277.1. Rhea 12463; KEGG R01082; MetaNetX MNXR99705.
- FAD + L-malate -> FADH2 + Oxaloacetate in the cytoplasm. (S)-Malate:FAD oxidoreductase, irreversible, encoded by WP_004148288.1 or UUU_RS07960 or WP_002912994.1 or UUU_RS05295.
- L-malate + Ubiquinone-8 -> Oxaloacetate + Ubiquinol-8 in the cytoplasm. Malate dehydrogenase (ubiquinone 8 as acceptor) (EC 1.1.5.4), encoded by UUU_RS05295 or WP_002912994.1 or WP_004148288.1 or UUU_RS07960. MetaNetX MNXR69427.
- L-malate + NAD+ -> CO2 + NADH + Pyruvate in the cytoplasm. malic enzyme (NAD) (EC 1.1.1.38), encoded by WP_002906125.1 or UUU_RS0119365. MetaNetX MNXR3470.
- Citrate -> Acetate + Oxaloacetate in the cytoplasm. Citrate Lyase (EC 4.1.3.6), encoded by UUU_RS11935 or UUU_RS11930 or UUU_RS0114625. Rhea 10763; KEGG R00362; MetaNetX MNXR96731.
- FADH2 + Ubiquinone-8 <-> FAD + Ubiquinol-8 in the cytoplasm. succinate dehyrdogenase (EC 1.3.99.1), encoded by ((WP_004179067.1 or UUU_RS0116550 or UUU_RS0113675) and (UUU_RS0116555 or UUU_RS0113670)) or UUU_RS0116540 or UUU_RS0116545. MetaNetX MNXR84240.

Genes: UUU_RS10035, UUU_RS11670, UUU_RS08545, UUU_RS11935, UUU_RS11930, UUU_RS0114625, UUU_RS0113675, WP_004179067.1, UUU_RS0116550, WP_002885526.1, UUU_RS0113660, UUU_RS0116545, WP_002885530.1, UUU_RS0113665, UUU_RS0116540, WP_004177727.1, UUU_RS07980, UUU_RS0113670, UUU_RS0116555, UUU_RS08090, UUU_RS07995, UUU_RS08085, WP_004148257.1, WP_004148277.1, WP_004192658.1, UUU_RS13180, WP_004148288.1, UUU_RS07960, WP_002912994.1, UUU_RS05295, UUU_RS06905, UUU_RS02720, WP_002918570.1, WP_002906125.1, UUU_RS0119365, WP_004188117.1, UUU_RS01800, UUU_RS10775, UUU_RS10040, UUU_RS04310, WP_004149451.1, UUU_RS11800, WP_004178594.1, UUU_RS06450, UUU_RS02420, UUU_RS10025, UUU_RS10020, UUU_RS10030